Model Exported from COBRA Toolbox (emilpaulitz/PCM): MetaCyc:NAD salvage (plants)
Organism: an organism or community that the file does not name
4 reactions.

- H2O, water + Adenosine 5-triphosphate + Glutamine + Deamino-NAD+ -> Adenosine 5-monophosphate + Diphosphate, Pyrophosphate + Glutamate + H+, proton + Nicotinamide adenine dinucleotide in the chloroplast. deamido-NAD+:L-glutamine amido-ligase (AMP-forming), no gene assigned. Evidence and GPR from Uniprot or BRENDA
- H2O, water + H+, proton + Nicotinamide -> Nicotinate + Ammonia in the chloroplast. nicotinamide amidohydrolase, no gene assigned. Evidence and GPR from Uniprot or BRENDA
- H2O, water + Adenosine 5-triphosphate + Nicotinate + 5-Phosphoribosyl 1-pyrophosphate -> Adenosine 5-diphosphate + Orthophosphate + Diphosphate, Pyrophosphate + H+, proton + Nicotinic acid ribonucleotide in the chloroplast. 5-phospho-alpha-D-ribose 1-diphosphate:nicotinate ligase (ADP, diphosphate-forming), no gene assigned. Evidence and GPR from Uniprot or BRENDA
- Adenosine 5-triphosphate + H+, proton + Nicotinic acid ribonucleotide -> Diphosphate, Pyrophosphate + Deamino-NAD+ in the chloroplast. ATP:nicotinamide-nucleotide adenylyltransferase, no gene assigned. Evidence and GPR from Uniprot or BRENDA